Pathway: Metabolic pathways - Campylobacter jejuni subsp. jejuni R14 (part 4 of 5)
KEGG pathway cjer01100
Organism: Campylobacter jejuni subsp. jejuni R14 (Prokaryotes > Bacteria > Campylobacterota > Campylobacter)
Derived from the reference map by orthology, which does not show that the pathway is active here.

[C1-unit interconversion, prokaryotes (module M00140, partly present)]
3. 5,10-Methenyltetrahydrofolate <=> 10-Formyltetrahydrofolate. 5,10-Methenyltetrahydrofolate + H2O <=> 10-Formyltetrahydrofolate + H+ (R01655, EC 3.5.4.9). Catalysed by methylenetetrahydrofolate dehydrogenase (NADP+) / methenyltetrahydrofolate cyclohydrolase: H730_05155.
4. 10-Formyltetrahydrofolate <=> Tetrahydrofolate. Reaction R00943. No gene is listed for this step.

[Isoleucine biosynthesis, pyruvate => 2-oxobutanoate (module M00535, partly present)]
1. Pyruvate <=> (R)-2-Methylmalate. Reaction R07399. No gene is listed for this step.
2. (R)-2-Methylmalate <=> 2-Methylmaleate. (R)-2-Methylmalate <=> 2-Methylmaleate + H2O (R03896, EC 4.2.1.35). Catalysed by 3-isopropylmalate/(R)-2-methylmalate dehydratase large subunit: H730_09935; 3-isopropylmalate/(R)-2-methylmalate dehydratase small subunit: leuD.
3. 2-Methylmaleate <=> D-erythro-3-Methylmalate. 2-Methylmaleate + H2O <=> D-erythro-3-Methylmalate (R03898, EC 4.2.1.35). Catalysed by 3-isopropylmalate/(R)-2-methylmalate dehydratase large subunit: H730_09935; 3-isopropylmalate/(R)-2-methylmalate dehydratase small subunit: leuD.
4. D-erythro-3-Methylmalate <=> 2-Oxobutanoate. 2-Oxobutanoate + CO2 + NADH + H+ <=> D-erythro-3-Methylmalate + NAD+ (R00994, EC 1.1.1.85). Catalysed by 3-isopropylmalate dehydrogenase: H730_09940.

[Thiamine salvage pathway, HMP/HET => TMP (module M00899, partly present)]
1. 5-(2-Hydroxyethyl)-4-methylthiazole <=> 4-Methyl-5-(2-phosphooxyethyl)thiazole. Reaction R04448. No gene is listed for this step.
2. New starting compound: 4-Amino-5-hydroxymethyl-2-methylpyrimidine <=> 4-Amino-2-methyl-5-(phosphooxymethyl)pyrimidine. ATP + 4-Amino-5-hydroxymethyl-2-methylpyrimidine <=> ADP + 4-Amino-2-methyl-5-(phosphooxymethyl)pyrimidine (R03471, EC 2.7.1.49). Catalysed by hydroxymethylpyrimidine/phosphomethylpyrimidine kinase: H730_06380.
3. 4-Amino-2-methyl-5-(phosphooxymethyl)pyrimidine <=> 4-Amino-5-hydroxymethyl-2-methylpyrimidine diphosphate. Reaction R04509 (H730_06380), as in step 7 of module M00127.
4. 4-Amino-5-hydroxymethyl-2-methylpyrimidine diphosphate + 4-Methyl-5-(2-phosphooxyethyl)thiazole <=> Thiamin monophosphate. 4-Amino-5-hydroxymethyl-2-methylpyrimidine diphosphate + 4-Methyl-5-(2-phosphooxyethyl)thiazole <=> Diphosphate + Thiamin monophosphate (R03223, EC 2.5.1.3). Catalysed by thiamine-phosphate pyrophosphorylase: H730_06190, H730_06375.

[UDP-Glc biosynthesis, Glc => UDP-Glc (module M00549, partly present)]
1. alpha-D-Glucose <=> alpha-D-Glucose 6-phosphate. Reaction R01786 or R02189. No gene is listed for this step.
2. alpha-D-Glucose 6-phosphate <=> D-Glucose 1-phosphate. D-Glucose 1-phosphate <=> alpha-D-Glucose 6-phosphate (R00959, EC 5.4.2.2). Catalysed by phosphomannomutase / phosphoglucomutase: H730_07990.
3. D-Glucose 1-phosphate <=> UDP-glucose. UTP + D-Glucose 1-phosphate <=> Diphosphate + UDP-glucose (R00289, EC 2.7.7.9). Catalysed by UTP--glucose-1-phosphate uridylyltransferase: H730_08970.

[Guanine ribonucleotide degradation, GMP => Urate (module M00959, partly present)]
1. GMP <=> Guanosine. GMP + H2O <=> Guanosine + Orthophosphate (R01227, EC 3.1.3.5). Catalysed by 5'/3'-nucleotidase: surE.
2. Guanosine <=> Guanine. Guanosine + Orthophosphate <=> Guanine + alpha-D-Ribose 1-phosphate (R02147, EC 2.4.2.1). Catalysed by purine-nucleoside/S-methyl-5'-thioadenosine phosphorylase / adenosine deaminase: H730_07040.
3. Guanine <=> Xanthine. Reaction R01676. No gene is listed for this step.
4. Xanthine <=> Urate. Reaction R02103 or R02107. No gene is listed for this step.

[GDP-D-Rha biosynthesis, GDP-Man => GDP-D-Rha (module M01018, partly present)]
1. GDP-mannose <=> GDP-4-dehydro-6-deoxy-D-mannose. Reaction R00888. No gene is listed for this step.
2. GDP-4-dehydro-6-deoxy-D-mannose <=> GDP-6-deoxy-D-mannose. GDP-6-deoxy-D-mannose + NAD+ <=> GDP-4-dehydro-6-deoxy-D-mannose + NADH + H+ (R03397, EC 1.1.1.281). Catalysed by GDP-4-dehydro-6-deoxy-D-mannose reductase: H730_08150. Alternatively: GDP-6-deoxy-D-mannose + NADP+ <=> GDP-4-dehydro-6-deoxy-D-mannose + NADPH + H+ (R03399, EC 1.1.1.281). Catalysed by GDP-4-dehydro-6-deoxy-D-mannose reductase: H730_08150.

[Further reactions]
- 3-Oxopropanoate <=> 3-Hydroxypropanoate. 3-Hydroxypropanoate + NADP+ <=> 3-Oxopropanoate + NADPH + H+ (R09289, EC 1.1.1.-). Catalysed by 3-hydroxy acid dehydrogenase / malonic semialdehyde reductase: H730_05045.
- 2-Hydroxymuconate <=> gamma-Oxalocrotonate (R03966, EC 5.3.2.6). Catalysed by 4-oxalocrotonate tautomerase: H730_01645.
- 2-Hydroxy-5-methyl-cis,cis-muconate <=> 2-Oxo-5-methyl-cis-muconate (R05389, EC 5.3.2.6). Catalysed by 4-oxalocrotonate tautomerase: H730_01645.
- 2-Oxoglutarate <=> L-Glutamate. L-Glutamate + NADP+ + H2O <=> 2-Oxoglutarate + Ammonia + NADPH + H+ (R00248, EC 1.4.1.13). Catalysed by glutamate synthase (NADPH) large chain: H730_00035; glutamate synthase (NADPH) small chain: gltD (H730_00040).
- D-Erythrose 4-phosphate + Glycerone phosphate <=> Sedoheptulose 1,7-bisphosphate. Sedoheptulose 1,7-bisphosphate <=> Glycerone phosphate + D-Erythrose 4-phosphate (R01829, EC 4.1.2.13). Catalysed by fructose-bisphosphate aldolase, class II: H730_03860.
- L-Methionine <=> S-Adenosyl-L-methionine. Orthophosphate + Diphosphate + S-Adenosyl-L-methionine <=> ATP + L-Methionine + H2O (R00177, EC 2.5.1.6). Catalysed by S-adenosylmethionine synthetase: H730_06455.
- 5'-Methylthioadenosine <=> 5-Methylthio-D-ribose. 5'-Methylthioadenosine + H2O <=> Adenine + 5-Methylthio-D-ribose (R01401, EC 3.2.2.9). Catalysed by adenosylhomocysteine/aminodeoxyfutalosine nucleosidase: H730_00610.
- 5'-Methylthioadenosine <=> S-Methyl-5-thio-D-ribose 1-phosphate. 5'-Methylthioadenosine + Orthophosphate <=> Adenine + S-Methyl-5-thio-D-ribose 1-phosphate (R01402, EC 2.4.2.28). Catalysed by purine-nucleoside/S-methyl-5'-thioadenosine phosphorylase / adenosine deaminase: H730_07040.
- trans-Anhydromevalonate 5-phosphate <=> Isopentenyl phosphate. trans-Anhydromevalonate 5-phosphate <=> Isopentenyl phosphate + CO2 (R12895, EC 4.1.1.126). Catalysed by flavin prenyltransferase: H730_04705.
- L-Lysine <=> D-Lysine (R00460, EC 5.1.1.10). Catalysed by amino-acid racemase: H730_00450.
- alpha-D-Glucose 6-phosphate <=> beta-D-Glucose 6-phosphate (R02739, EC 5.3.1.9). Catalysed by glucose-6-phosphate isomerase: H730_08965.
- 2-Phosphoglycolate <=> Glycolate. 2-Phosphoglycolate + H2O <=> Glycolate + Orthophosphate (R01334, EC 3.1.3.18). Catalysed by phosphoglycolate phosphatase: H730_07125, H730_08680.
- Glycolate + Oxygen <=> Glyoxylate + Hydrogen peroxide (R00475, EC 1.1.3.15). Catalysed by glycolate dehydrogenase FAD-linked subunit: H730_07015; glycolate dehydrogenase iron-sulfur subunit: H730_05835.
- Demethylmenaquinol <=> Menaquinol. Demethylmenaquinol + S-Adenosyl-L-methionine <=> Menaquinol + S-Adenosyl-L-homocysteine (R09736, EC 2.1.1.163). Catalysed by demethylmenaquinone methyltransferase / 2-methoxy-6-polyprenyl-1,4-benzoquinol methylase: ubiE (H730_02170).
- 4-Hydroxybenzoate + all-trans-Polyprenyl diphosphate <=> 4-Hydroxy-3-polyprenylbenzoate. all-trans-Polyprenyl diphosphate + 4-Hydroxybenzoate <=> 4-Hydroxy-3-polyprenylbenzoate + Diphosphate (R05000, EC 2.5.1.39). Catalysed by 4-hydroxybenzoate polyprenyltransferase: ubiA (H730_00870).
- 4-Hydroxy-3-polyprenylbenzoate <=> 2-Polyprenylphenol. 2-Polyprenylphenol + CO2 <=> 4-Hydroxy-3-polyprenylbenzoate (R04985, EC 4.1.1.98). Catalysed by 4-hydroxy-3-polyprenylbenzoate decarboxylase: H730_03605; flavin prenyltransferase: H730_04705.
- 2-Methoxy-6-all-trans-polyprenyl-1,4-benzoquinol <=> 5-Methoxy-2-methyl-3-(all-trans-polyprenyl)benzene-1,4-diol. S-Adenosyl-L-methionine + 2-Methoxy-6-all-trans-polyprenyl-1,4-benzoquinol <=> S-Adenosyl-L-homocysteine + 5-Methoxy-2-methyl-3-(all-trans-polyprenyl)benzene-1,4-diol (R09737, EC 2.1.1.201). Catalysed by demethylmenaquinone methyltransferase / 2-methoxy-6-polyprenyl-1,4-benzoquinol methylase: ubiE.
- Coproporphyrin III <=> Fe-coproporphyrin III. Fe-coproporphyrin III + 2 H+ <=> Coproporphyrin III + Fe2+ (R11329, EC 4.99.1.9). Catalysed by protoporphyrin/coproporphyrin ferrochelatase: hemH.
- Nicotinate D-ribonucleotide <=> Deamino-NAD+. ATP + Nicotinate D-ribonucleotide <=> Diphosphate + Deamino-NAD+ (R03005, EC 2.7.7.18). Catalysed by nicotinate-nucleotide adenylyltransferase: H730_07975.
- Deamino-NAD+ <=> NAD+. ATP + Deamino-NAD+ + Ammonia <=> AMP + Diphosphate + NAD+ (R00189, EC 6.3.1.5). Catalysed by NAD+ synthase: H730_04950.
- (Z)-But-2-ene-1,2,3-tricarboxylate <=> (2S,3R)-3-Hydroxybutane-1,2,3-tricarboxylate. (2S,3R)-3-Hydroxybutane-1,2,3-tricarboxylate <=> (Z)-But-2-ene-1,2,3-tricarboxylate + H2O (R04425, EC 4.2.1.99). Catalysed by aconitate hydratase 2 / 2-methylisocitrate dehydratase: H730_05055.
- L-Leucine <=> 4-Methyl-2-oxopentanoate. L-Leucine + 2-Oxoglutarate <=> 4-Methyl-2-oxopentanoate + L-Glutamate (R01090, EC 2.6.1.42). Catalysed by branched-chain amino acid aminotransferase: H730_01640.
- D-Mannose 6-phosphate <=> D-Mannose 1-phosphate (R01818, EC 5.4.2.8). Catalysed by phosphomannomutase / phosphoglucomutase: H730_07990.
- Oxaloacetate <=> L-Aspartate. L-Aspartate + 2-Oxoglutarate <=> Oxaloacetate + L-Glutamate (R00355, EC 2.6.1.1). Catalysed by aspartate aminotransferase: H730_04675.
- Anthraniloyl-CoA <=> 2-Methylquinolin-4-ol. Anthraniloyl-CoA + 2 Malonyl-CoA <=> 2-Methylquinolin-4-ol + 3 CO2 + 3 CoA (R12049, EC 2.3.1.-). Catalysed by acyl carrier protein: acpP (H730_02780), H730_07460.
- Indoleglycerol phosphate <=> Indole. Indoleglycerol phosphate <=> Indole + D-Glyceraldehyde 3-phosphate (R02340, EC 4.2.1.20). Catalysed by tryptophan synthase alpha chain: trpA; tryptophan synthase beta chain: H730_02300.
- Acetate <=> Acetyl-CoA. ATP + Acetate + CoA <=> AMP + Diphosphate + Acetyl-CoA (R00235, EC 6.2.1.1). Catalysed by acetyl-CoA synthetase: H730_08975.
- 5,10-Methylenetetrahydrofolate <=> 5-Methyltetrahydrofolate. 5-Methyltetrahydrofolate + NAD+ <=> 5,10-Methylenetetrahydrofolate + NADH + H+ (R07168, EC 1.5.1.54). Catalysed by methylenetetrahydrofolate reductase (NADH): H730_06960.
- 5-Hydroxyisourate <=> 5-Hydroxy-2-oxo-4-ureido-2,5-dihydro-1H-imidazole-5-carboxylate. 5-Hydroxyisourate + H2O <=> 5-Hydroxy-2-oxo-4-ureido-2,5-dihydro-1H-imidazole-5-carboxylate (R06601, EC 3.5.2.17). Catalysed by 5-hydroxyisourate hydrolase: H730_04485.
- L-Threonine <=> 2-Oxobutanoate. L-Threonine <=> 2-Oxobutanoate + Ammonia (R00996, EC 4.3.1.19). Catalysed by threonine dehydratase: H730_05020.
- S-Adenosyl-L-homocysteine <=> S-Ribosyl-L-homocysteine. S-Adenosyl-L-homocysteine + H2O <=> S-Ribosyl-L-homocysteine + Adenine (R00194, EC 3.2.2.9). Catalysed by adenosylhomocysteine/aminodeoxyfutalosine nucleosidase: H730_00610.
- S-Ribosyl-L-homocysteine <=> L-Homocysteine. S-Ribosyl-L-homocysteine <=> (S)-4,5-Dihydroxypentane-2,3-dione + L-Homocysteine (R01291, EC 4.4.1.21). Catalysed by S-ribosylhomocysteine lyase: H730_06940.
- 7,8-Dihydroneopterin 3'-triphosphate <=> 6-Pyruvoyltetrahydropterin. 7,8-Dihydroneopterin 3'-triphosphate <=> 6-Pyruvoyltetrahydropterin + Triphosphate (R04286, EC 4.2.3.12). Catalysed by 6-pyruvoyltetrahydropterin/6-carboxytetrahydropterin synthase: H730_00845.
- Ammonia <=> L-Glutamine. ATP + L-Glutamate + Ammonia <=> ADP + Orthophosphate + L-Glutamine (R00253, EC 6.3.1.2). Catalysed by glutamine synthetase: H730_04405.
- (2R)-3-Sulfolactate <=> 3-Sulfopyruvate. (2R)-3-Sulfolactate + NAD+ <=> 3-Sulfopyruvate + NADH + H+ (R07136, EC 1.1.1.37). Catalysed by malate dehydrogenase: H730_03535.
- D-Altronate <=> 2-Dehydro-3-deoxy-D-gluconate. D-Altronate <=> 2-Dehydro-3-deoxy-D-gluconate + H2O (R01540, EC 4.2.1.7). Catalysed by altronate dehydratase small subunit: H730_02990; altronate dehydratase large subunit: H730_02995.
- 1-Dephospho-KDO2-lipid A <=> 1-PEtN-KDO2-lipid A. Phosphatidylethanolamine + 1-Dephospho-KDO2-lipid A <=> Diacylglycerol + 1-PEtN-KDO2-lipid A (R12202, EC 2.7.8.43). Catalysed by lipid A ethanolaminephosphotransferase: H730_01580.
- L-Serine <=> Pyruvate. L-Serine <=> Pyruvate + Ammonia (R00220, EC 4.3.1.17, 4.3.1.19). Catalysed by L-serine dehydratase: H730_09440; threonine dehydratase: H730_05020.
- 8-Amino-7-(carboxyamino)nonanoate <=> Dethiobiotin. 8-Amino-7-(carboxyamino)nonanoate + ATP <=> Dethiobiotin + ADP + Orthophosphate (R12934, EC 6.3.3.3). Catalysed by dethiobiotin synthetase: H730_01820.
- UDP-2-acetamido-2-deoxy-alpha-D-ribo-hex-3-uluronate <=> UDP-2-acetamido-3-amino-2,3-dideoxy-alpha-D-glucuronate. UDP-2-acetamido-2-deoxy-alpha-D-ribo-hex-3-uluronate + L-Glutamate <=> UDP-2-acetamido-3-amino-2,3-dideoxy-alpha-D-glucuronate + 2-Oxoglutarate (R10141, EC 2.6.1.98). Catalysed by UDP-2-acetamido-2-deoxy-ribo-hexuluronate aminotransferase: H730_03415.
- 1D-myo-Inositol 3-phosphate <=> myo-Inositol. 1D-myo-Inositol 3-phosphate + H2O <=> myo-Inositol + Orthophosphate (R01187, EC 3.1.3.25). Catalysed by myo-inositol-1(or 4)-monophosphatase: H730_00665.
- L-Arginine <=> Agmatine. L-Arginine <=> Agmatine + CO2 (R00566, EC 4.1.1.19). Catalysed by arginine decarboxylase: H730_04685.
- (S)-Malate <=> Pyruvate + CO2. (S)-Malate + NADP+ <=> Pyruvate + CO2 + NADPH + H+ (R00216, EC 1.1.1.40). Catalysed by malate dehydrogenase (oxaloacetate-decarboxylating)(NADP+): H730_07385.
- Sulfate <=> Adenylyl sulfate. ATP + Sulfate <=> Diphosphate + Adenylyl sulfate (R00529, EC 2.7.7.4). Catalysed by sulfate adenylyltransferase: H730_09360.
- UDP-alpha-D-galactose <=> UDP-glucose. UDP-glucose <=> UDP-alpha-D-galactose (R00291, EC 5.1.3.2). Catalysed by UDP-glucose 4-epimerase: H730_06625.
- 1-Acyl-sn-glycerol 3-phosphate <=> Phosphatidate. Phosphatidate + CoA <=> 1-Acyl-sn-glycerol 3-phosphate + Acyl-CoA (R02241, EC 2.3.1.51). Catalysed by 1-acyl-sn-glycerol-3-phosphate acyltransferase: H730_03470.
- dTDP-4-oxo-6-deoxy-D-glucose <=> dTDP-4-dehydro-beta-L-rhamnose (R06514, EC 5.1.3.13). Catalysed by dTDP-4-dehydrorhamnose 3,5-epimerase: H730_08175.
- (S)-1-Pyrroline-5-carboxylate <=> L-Proline. L-Proline + NAD+ <=> (S)-1-Pyrroline-5-carboxylate + NADH + H+ (R01248, EC 1.5.1.2). Catalysed by pyrroline-5-carboxylate reductase: H730_06350.
- Prephenate <=> Phenylpyruvate. Prephenate <=> Phenylpyruvate + H2O + CO2 (R01373, EC 4.2.1.51). Catalysed by chorismate mutase / prephenate dehydratase: H730_01860.
- Phenylpyruvate <=> L-Phenylalanine. L-Phenylalanine + 2-Oxoglutarate <=> Phenylpyruvate + L-Glutamate (R00694, EC 2.6.1.1, 2.6.1.9). Catalysed by aspartate aminotransferase: H730_04675; histidinol-phosphate aminotransferase: H730_01865.
- L-Ornithine <=> D-Ornithine (R00672, EC 5.1.1.10). Catalysed by amino-acid racemase: H730_00450.
- L-Arogenate <=> L-Phenylalanine. L-Arogenate <=> L-Phenylalanine + H2O + CO2 (R00691, EC 4.2.1.51). Catalysed by chorismate mutase / prephenate dehydratase: H730_01860.
- D-Glucose 1-phosphate <=> D-Glucose 6-phosphate (R08639, EC 5.4.2.2). Catalysed by phosphomannomutase / phosphoglucomutase: H730_07990.
- GDP-4-dehydro-6-deoxy-D-mannose <=> GDP-L-fucose. GDP-L-fucose + NADP+ <=> GDP-4-dehydro-6-deoxy-D-mannose + NADPH + H+ (R05692, EC 1.1.1.271). Catalysed by GDP-L-fucose synthase: H730_08155, H730_08160.
- Ubiquinone + NADH + H+ => Ubiquinol + NAD+. Ubiquinone + NADH + H+ + 4 H+ <=> Ubiquinol + NAD+ + 4 H+ (R11945, EC 7.1.1.2). Catalysed by NADH-quinone oxidoreductase subunit A: H730_09205; NADH-quinone oxidoreductase subunit B: H730_09200; NADH-quinone oxidoreductase subunit C: H730_09195; NADH-quinone oxidoreductase subunit D: H730_09190; NADH-quinone oxidoreductase subunit E: H730_09185; NADH-quinone oxidoreductase subunit F: H730_09180; NADH-quinone oxidoreductase subunit G: H730_09175; NADH-quinone oxidoreductase subunit H: H730_09170; NADH-quinone oxidoreductase subunit I: H730_09165; NADH-quinone oxidoreductase subunit J: H730_09160; NADH-quinone oxidoreductase subunit K: H730_09155; NADH-quinone oxidoreductase subunit L: H730_09150; NADH-quinone oxidoreductase subunit M: H730_09145; NADH-quinone oxidoreductase subunit N: H730_09140.
- D-Ribose 5-phosphate <=> 5-Phospho-alpha-D-ribose 1-diphosphate. ATP + D-Ribose 5-phosphate <=> AMP + 5-Phospho-alpha-D-ribose 1-diphosphate (R01049, EC 2.7.6.1). Catalysed by ribose-phosphate pyrophosphokinase: H730_05465.
- Malonyl-[acyl-carrier protein] + Hexadecanoyl-[acp] <=> 3-Oxostearoyl-[acp]. Hexadecanoyl-[acp] + Malonyl-[acyl-carrier protein] <=> 3-Oxostearoyl-[acp] + Acyl-carrier protein + CO2 (R07762, EC 2.3.1.179). Catalysed by 3-oxoacyl-[acyl-carrier-protein] synthase II: H730_02785.
- 3-Oxostearoyl-[acp] <=> (3R)-3-Hydroxyoctadecanoyl-[acyl-carrier protein]. 3-Oxostearoyl-[acp] + NADPH + H+ <=> (3R)-3-Hydroxyoctadecanoyl-[acyl-carrier protein] + NADP+ (R07763, EC 1.1.1.100). Catalysed by 3-oxoacyl-[acyl-carrier protein] reductase: fabG, H730_08115.
- (3R)-3-Hydroxyoctadecanoyl-[acyl-carrier protein] <=> (2E)-Octadecenoyl-[acp]. (3R)-3-Hydroxyoctadecanoyl-[acyl-carrier protein] <=> (2E)-Octadecenoyl-[acp] + H2O (R07764, EC 2.3.1.-, 4.2.1.-). Catalysed by 3-hydroxyacyl-[acyl-carrier-protein] dehydratase: fabZ.
- (2E)-Octadecenoyl-[acp] <=> Octadecanoyl-[acyl-carrier protein]. (2E)-Octadecenoyl-[acp] + NADH + H+ <=> Octadecanoyl-[acyl-carrier protein] + NAD+ (R07765, EC 1.3.1.9). Catalysed by enoyl-[acyl-carrier protein] reductase I: H730_07955.
- CoA <=> Acyl-carrier protein. CoA + Apo-[acyl-carrier protein] <=> Adenosine 3',5'-bisphosphate + Acyl-carrier protein (R01625, EC 2.7.8.7). Catalysed by holo-[acyl-carrier protein] synthase: acpS (H730_08000).
- Propanoyl-CoA <=> Propanoyl phosphate. Propanoyl-CoA + Orthophosphate <=> Propanoyl phosphate + CoA (R00921, EC 2.3.1.8). Catalysed by phosphate acetyltransferase: H730_04350.
- Fumarate <=> L-Aspartate. L-Aspartate <=> Fumarate + Ammonia (R00490, EC 4.3.1.1). Catalysed by aspartate ammonia-lyase: aspA (H730_00460).
- L-Glutamate <=> L-Glutamine. L-Glutamine + H2O <=> L-Glutamate + Ammonia (R00256, EC 3.5.1.2, 6.3.5.5). Catalysed by carbamoyl-phosphate synthase large subunit: carB; carbamoyl-phosphate synthase small subunit: H730_08765; phosphoribosylformylglycinamidine synthase subunit PurQ / glutaminase: H730_03460.
- L-Glutamate <=> D-Glutamate (R00260, EC 5.1.1.3). Catalysed by glutamate racemase: H730_09585.
- 2-Oxoglutarate <=> L-Glutamate. 2 L-Glutamate + NADP+ <=> L-Glutamine + 2-Oxoglutarate + NADPH + H+ (R00114, EC 1.4.1.13). Catalysed by glutamate synthase (NADPH) large chain: H730_00035; glutamate synthase (NADPH) small chain: gltD.
- L-Glutamate <=> (S)-1-Pyrroline-5-carboxylate. (S)-1-Pyrroline-5-carboxylate + NAD+ + 2 H2O <=> L-Glutamate + NADH + H+ (R00707, EC 1.2.1.88). Catalysed by RHH-type transcriptional regulator, proline utilization regulon repressor / proline dehydrogenase / delta 1-pyrroline-5-carboxylate dehydrogenase: H730_08805.
- (4R)-4-Hydroxy-2-oxoglutarate <=> L-erythro-4-Hydroxyglutamate. L-erythro-4-Hydroxyglutamate + 2-Oxoglutarate <=> (4R)-4-Hydroxy-2-oxoglutarate + L-Glutamate (R05052, EC 2.6.1.1). Catalysed by aspartate aminotransferase: H730_04675.
- L-erythro-4-Hydroxyglutamate <=> L-1-Pyrroline-3-hydroxy-5-carboxylate. L-1-Pyrroline-3-hydroxy-5-carboxylate + NAD+ + 2 H2O <=> L-erythro-4-Hydroxyglutamate + NADH + H+ (R04444, EC 1.2.1.88). Catalysed by RHH-type transcriptional regulator, proline utilization regulon repressor / proline dehydrogenase / delta 1-pyrroline-5-carboxylate dehydrogenase: H730_08805.
- L-erythro-4-Hydroxyglutamate <=> L-1-Pyrroline-3-hydroxy-5-carboxylate. L-1-Pyrroline-3-hydroxy-5-carboxylate + NADP+ + 2 H2O <=> L-erythro-4-Hydroxyglutamate + NADPH + H+ (R04445, EC 1.2.1.88). Catalysed by RHH-type transcriptional regulator, proline utilization regulon repressor / proline dehydrogenase / delta 1-pyrroline-5-carboxylate dehydrogenase: H730_08805.
- L-erythro-4-Hydroxyglutamate <=> L-4-Hydroxyglutamate semialdehyde. L-erythro-4-Hydroxyglutamate + NADH + H+ <=> L-4-Hydroxyglutamate semialdehyde + NAD+ + H2O (R05051, EC 1.2.1.88). Catalysed by RHH-type transcriptional regulator, proline utilization regulon repressor / proline dehydrogenase / delta 1-pyrroline-5-carboxylate dehydrogenase: H730_08805.
- Glyoxylate <=> Glycolate. Glycolate + Acceptor <=> Glyoxylate + Reduced acceptor (R00476, EC 1.1.99.14). Catalysed by glycolate dehydrogenase FAD-linked subunit: H730_07015; glycolate dehydrogenase iron-sulfur subunit: H730_05835.
- Glycolaldehyde <=> Glycolate. Glycolaldehyde + NAD+ + H2O <=> Glycolate + NADH + H+ (R01333, EC 1.2.1.21). Catalysed by lactaldehyde dehydrogenase / glycolaldehyde dehydrogenase: H730_03025.
- alpha-Aminopropiononitrile <=> Alanine. alpha-Aminopropiononitrile + 2 H2O <=> Alanine + Ammonia (R03542, EC 3.5.5.1). Catalysed by nitrilase: H730_06255.
- gamma-Amino-gamma-cyanobutanoate <=> Glutamate. gamma-Amino-gamma-cyanobutanoate + 2 H2O <=> Glutamate + Ammonia (R01887, EC 3.5.5.1). Catalysed by nitrilase: H730_06255.
- Acetate <=> Acetyl adenylate. ATP + Acetate <=> Diphosphate + Acetyl adenylate (R00316, EC 6.2.1.1). Catalysed by acetyl-CoA synthetase: H730_08975.
- Acetyl adenylate <=> Acetyl-CoA. Acetyl adenylate + CoA <=> AMP + Acetyl-CoA (R00236, EC 6.2.1.1). Catalysed by acetyl-CoA synthetase: H730_08975.
- Methylglyoxal <=> Pyruvate. Methylglyoxal + NAD+ + H2O <=> Pyruvate + NADH + H+ (R00203, EC 1.2.1.22). Catalysed by lactaldehyde dehydrogenase / glycolaldehyde dehydrogenase: H730_03025.
- Pyruvate <=> (R)-Lactate. (R)-Lactate + Acceptor <=> Pyruvate + Reduced acceptor (R00297, EC 1.1.99.6). Catalysed by D-lactate dehydrogenase: H730_09235.
- Pyruvate <=> (S)-Lactate. (S)-Lactate + NAD+ <=> Pyruvate + NADH + H+ (R00703, EC 1.1.1.27). Catalysed by L-lactate dehydrogenase: H730_06775.
- Pyruvate <=> L-Cysteine. L-Cysteine + H2O <=> Hydrogen sulfide + Pyruvate + Ammonia (R00782, EC 4.4.1.13). Catalysed by cysteine-S-conjugate beta-lyase: H730_07910.
- L-Cystine <=> Thiocysteine. L-Cystine + H2O <=> Pyruvate + Ammonia + Thiocysteine (R02408, EC 4.4.1.13). Catalysed by cysteine-S-conjugate beta-lyase: H730_07910.
- L-Cysteate <=> 3-Sulfopyruvate. L-Cysteate + 2-Oxoglutarate <=> 3-Sulfopyruvate + L-Glutamate (R02433, EC 2.6.1.1). Catalysed by aspartate aminotransferase: H730_04675.
- D-Alanine <=> D-Alanyl-D-alanine. ATP + 2 D-Alanine <=> ADP + Orthophosphate + D-Alanyl-D-alanine (R01150, EC 6.3.2.4). Catalysed by D-alanine-D-alanine ligase: ddl (H730_04885).
- L-Cysteine <=> D-Cysteine (R00903, EC 5.1.1.10). Catalysed by amino-acid racemase: H730_00450.
- 3-Sulfinylpyruvate <=> 3-Sulfino-L-alanine. 3-Sulfino-L-alanine + 2-Oxoglutarate <=> 3-Sulfinylpyruvate + L-Glutamate (R02619, EC 2.6.1.1). Catalysed by aspartate aminotransferase: H730_04675.
- L-Cysteine + [Enzyme]-cysteine <=> [Enzyme]-S-sulfanylcysteine. [Enzyme]-cysteine + L-Cysteine <=> [Enzyme]-S-sulfanylcysteine + L-Alanine (R07460, EC 2.8.1.7). Catalysed by cysteine desulfurase: H730_01500.
- Mercaptopyruvate <=> L-Cysteine. L-Cysteine + 2-Oxoglutarate <=> Mercaptopyruvate + Glutamate (R00896, EC 2.6.1.1). Catalysed by aspartate aminotransferase: H730_04675.
- Phosphoenolpyruvate <=> Pyruvate. Nucleoside triphosphate + Pyruvate <=> NDP + Phosphoenolpyruvate (R02320, EC 2.7.1.40). Catalysed by pyruvate kinase: H730_02525.
- D-Glutamate <=> D-Glutamine. D-Glutamine + H2O <=> D-Glutamate + Ammonia (R01579, EC 3.5.1.2). Catalysed by phosphoribosylformylglycinamidine synthase subunit PurQ / glutaminase: H730_03460.
- L-Glutamine <=> D-Glutamine (R00579, EC 5.1.1.10). Catalysed by amino-acid racemase: H730_00450.
- (9Z,12Z,15Z)-Octadecatrienoic acid <=> Phosphatidylcholine. Phosphatidylcholine + H2O <=> 1-Acyl-sn-glycero-3-phosphocholine + (9Z,12Z,15Z)-Octadecatrienoic acid (R07859, EC 3.1.1.4). Catalysed by phospholipase A1/A2: H730_07705.
- (9Z,12Z,15Z)-Octadecatrienoic acid <=> Phosphatidylcholine. Phosphatidylcholine + H2O <=> 2-Acyl-sn-glycero-3-phosphocholine + (9Z,12Z,15Z)-Octadecatrienoic acid (R07860, EC 3.1.1.32). Catalysed by phospholipase A1/A2: H730_07705.
- Itaconate <=> Itaconyl-CoA. ATP + Itaconate + CoA <=> ADP + Orthophosphate + Itaconyl-CoA (R02404, EC 6.2.1.5). Catalysed by succinyl-CoA synthetase alpha subunit: H730_03545; succinyl-CoA synthetase beta subunit: sucC.
- GTP <=> Guanosine 3'-diphosphate 5'-triphosphate. ATP + GTP <=> AMP + Guanosine 3'-diphosphate 5'-triphosphate (R00429, EC 2.7.6.5). Catalysed by GTP diphosphokinase / guanosine-3',5'-bis(diphosphate) 3'-diphosphatase: H730_07315; GTP pyrophosphokinase: H730_03070.
- Guanosine 3'-diphosphate 5'-triphosphate <=> Guanosine 3',5'-bis(diphosphate). Guanosine 3'-diphosphate 5'-triphosphate + H2O <=> Guanosine 3',5'-bis(diphosphate) + Orthophosphate (R03409, EC 3.6.1.11, 3.6.1.40). Catalysed by exopolyphosphatase / guanosine-5'-triphosphate,3'-diphosphate pyrophosphatase: H730_02325, H730_07145.
- Guanosine 3',5'-bis(diphosphate) <=> GDP. Guanosine 3',5'-bis(diphosphate) + H2O <=> GDP + Diphosphate (R00336, EC 3.1.7.2). Catalysed by GTP diphosphokinase / guanosine-3',5'-bis(diphosphate) 3'-diphosphatase: H730_07315.
- GDP <=> GTP. GTP + Pyruvate <=> GDP + Phosphoenolpyruvate (R00430, EC 2.7.1.40). Catalysed by pyruvate kinase: H730_02525.
- 3',5'-Cyclic GMP <=> GMP. 3',5'-Cyclic GMP + H2O <=> GMP (R01234, EC 3.1.4.17). Catalysed by 3',5'-cyclic-nucleotide phosphodiesterase: H730_05285.
- Guanine <=> GMP. GMP + Diphosphate <=> Guanine + 5-Phospho-alpha-D-ribose 1-diphosphate (R01229, EC 2.4.2.22). Catalysed by xanthine phosphoribosyltransferase: H730_07815.
- Xanthine <=> Xanthosine 5'-phosphate. Xanthosine 5'-phosphate + Diphosphate <=> Xanthine + 5-Phospho-alpha-D-ribose 1-diphosphate (R02142, EC 2.4.2.22). Catalysed by xanthine phosphoribosyltransferase: H730_07815.
- Xanthosine 5'-phosphate <=> Xanthosine. Xanthosine 5'-phosphate + H2O <=> Xanthosine + Orthophosphate (R02719, EC 3.1.3.5). Catalysed by 5'/3'-nucleotidase: surE.
- dGTP <=> dGMP. dGTP + H2O <=> dGMP + Diphosphate (R01855, EC 3.6.1.-). Catalysed by XTP/dITP diphosphohydrolase: H730_07835.
- Deoxyguanosine <=> dGMP. dGMP + H2O <=> Deoxyguanosine + Orthophosphate (R01968, EC 3.1.3.5). Catalysed by 5'/3'-nucleotidase: surE.
- Folinic acid <=> 5,10-Methenyltetrahydrofolate. ATP + Folinic acid + H+ <=> ADP + Orthophosphate + 5,10-Methenyltetrahydrofolate (R02301, EC 6.3.3.2). Catalysed by 5-formyltetrahydrofolate cyclo-ligase: H730_06990.
- Tetrahydrofolate <=> 10-Formyltetrahydrofolate. L-Methionyl-tRNA + 10-Formyltetrahydrofolate <=> Tetrahydrofolate + N-Formylmethionyl-tRNA (R03940, EC 2.1.2.9). Catalysed by methionyl-tRNA formyltransferase: fmt (H730_00515), H730_07505.
- Tetrahydrofolate <=> 5,10-Methenyltetrahydrofolate. 5'-Phosphoribosylglycinamide + 5,10-Methenyltetrahydrofolate + H2O <=> 5'-Phosphoribosyl-N-formylglycinamide + Tetrahydrofolate (R04326, EC 2.1.2.2). Catalysed by phosphoribosylglycinamide formyltransferase 1: H730_01250.
- L-Methionine <=> Methanethiol. O-Acetyl-L-homoserine + Methanethiol <=> L-Methionine + Acetate (R00651, EC 2.5.1.49). Catalysed by O-acetylhomoserine (thiol)-lyase: H730_09975.
- Adenylyl sulfate <=> P1,P4-Bis(5'-adenosyl)tetraphosphate. Adenylyl sulfate + ATP <=> Sulfate + P1,P4-Bis(5'-adenosyl)tetraphosphate (R01618, EC 2.7.7.53). Catalysed by ATP adenylyltransferase: H730_03390.
- Adenosine <=> Adenine. Adenosine + Orthophosphate <=> Adenine + alpha-D-Ribose 1-phosphate (R01561, EC 2.4.2.1). Catalysed by purine-nucleoside/S-methyl-5'-thioadenosine phosphorylase / adenosine deaminase: H730_07040.
- AMP <=> Adenine. AMP + Diphosphate <=> Adenine + 5-Phospho-alpha-D-ribose 1-diphosphate (R00190, EC 2.4.2.7). Catalysed by adenine phosphoribosyltransferase: H730_05510.
- P1,P4-Bis(5'-adenosyl)tetraphosphate <=> ADP. ADP + ATP <=> Orthophosphate + P1,P4-Bis(5'-adenosyl)tetraphosphate (R00126, EC 2.7.7.53). Catalysed by ATP adenylyltransferase: H730_03390.
- 3',5'-Cyclic AMP <=> AMP. 3',5'-Cyclic AMP + H2O <=> AMP (R00191, EC 3.1.4.17, 3.1.4.53). Catalysed by 3',5'-cyclic-AMP phosphodiesterase: H730_09785; 3',5'-cyclic-nucleotide phosphodiesterase: H730_05285.
- dATP <=> dADP. dATP + Pyruvate <=> dADP + Phosphoenolpyruvate (R01138, EC 2.7.1.40). Catalysed by pyruvate kinase: H730_02525.
- dADP <=> dAMP. ATP + dAMP <=> ADP + dADP (R01547, EC 2.7.4.3). Catalysed by adenylate kinase: adk.
- dAMP <=> Deoxyadenosine. dAMP + H2O <=> Deoxyadenosine + Orthophosphate (R02088, EC 3.1.3.5). Catalysed by 5'/3'-nucleotidase: surE.
- 1-(5'-Phosphoribosyl)-5-amino-4-imidazolecarboxamide <=> 5-Amino-4-imidazolecarboxyamide. 1-(5'-Phosphoribosyl)-5-amino-4-imidazolecarboxamide + Diphosphate <=> 5-Amino-4-imidazolecarboxyamide + 5-Phospho-alpha-D-ribose 1-diphosphate (R04378, EC 2.4.2.7). Catalysed by adenine phosphoribosyltransferase: H730_05510.
- Dimethylallyl diphosphate <=> tRNA containing 6-isopentenyladenosine. Dimethylallyl diphosphate + tRNA adenine <=> Diphosphate + tRNA containing 6-isopentenyladenosine (R01122, EC 2.5.1.75). Catalysed by tRNA dimethylallyltransferase: miaA (H730_00875).
- D-Fructose 1-phosphate <=> Glycerone phosphate. D-Fructose 1-phosphate <=> Glycerone phosphate + D-Glyceraldehyde (R02568, EC 4.1.2.13). Catalysed by fructose-bisphosphate aldolase, class II: H730_03860.
